28026.0 (lanl/friendlyNets), a genome-scale metabolic model of Bifidobacterium pseudocatenulatum: subsystems with one or two reactions
The model file names no subsystems; reactions are grouped by the subsystem or pathway that their identifiers have in BiGG, VMH, KEGG or MetaCyc, so a group may be only a fragment of its pathway.

S-adenosyl-L-methionine cycle I
1. S-ribosylhomocysteine lyase (rxn05958_c0), EC 4.4.1.21
   S-Ribosylhomocysteine => Homocysteine + 4-5-dihydroxy-2-3-pentanedione  (cytosol)
   Genes: QTL82483.1

(aminomethyl)phosphonate degradation
1. diphosphate phosphohydrolase (rxn00001_c0), EC 3.6.1.1
   H2O + PPi => 2 Phosphate + H+  (cytosol)
   Genes: QTL81426.1

Taurine and hypotaurine metabolism
1. ATP:acetate phosphotransferase (rxn00225_c0), EC 2.7.2.1, 2.7.2.15
   Acetate + ATP <=> Acetylphosphate + ADP  (cytosol)
   Genes: QTL82274.1
2. acetyl-CoA:phosphate acetyltransferase (rxn00173_c0), EC 2.3.1.8
   Phosphate + Acetyl-CoA <=> CoA + Acetylphosphate  (cytosol)
   Genes: QTL82273.1

Inositol phosphate metabolism
1. 1D-myo-Inositol 1-phosphate phosphohydrolase (rxn00881_c0), EC 3.1.3.25
   Inositol 1-phosphate + H2O => L-Inositol + Phosphate  (cytosol)
   Genes: QTL82114.1
2. 1D-myo-Inositol 4-phosphate phosphohydrolase (rxn00882_c0), EC 3.1.3.25
   Inositol 4-phosphate + H2O => Phosphate + L-Inositol  (cytosol)
   Genes: QTL82114.1

sporopollenin precursors biosynthesis
1. lauroyl-CoA hydrolase (rxn08440_c0), EC 3.1.2.2
   Lauroyl-CoA + H2O => CoA + H+ + ddca  (cytosol)
   Genes: QTL81987.1

Phenylalanine metabolism
1. acetaldehyde:NAD+ oxidoreductase (CoA-acetylating) (rxn00171_c0), EC 1.2.1.10
   Acetaldehyde + NAD + CoA <=> NADH + Acetyl-CoA + H+  (cytosol)
   Genes: QTL81892.1 or QTL82082.1 or QTL81892.1
2. L-Phenylalanine:2-oxoglutarate aminotransferase (rxn00493_c0), EC 2.6.1.1, 2.6.1.5, 2.6.1.57
   2-Oxoglutarate + L-Phenylalanine <=> L-Glutamate + Phenylpyruvate  (cytosol)
   Genes: QTL81208.1 or QTL81769.1 or QTL81769.1 or QTL82067.1 or QTL81821.1

Fatty Acid Degradation
1. Acetyl-CoA:acetyl-CoA C-acetyltransferase (rxn00178_c0), EC 2.3.1.9
   2 Acetyl-CoA <=> Acetoacetyl-CoA + CoA  (cytosol)
   Genes: QTL82275.1

Methane metabolism
1. D-Fructose-1,6-bisphosphate 1-phosphohydrolase (rxn00549_c0), EC 3.1.3.11
   D-fructose-1,6-bisphosphate + H2O => D-fructose-6-phosphate + Phosphate  (cytosol)
   Genes: QTL81541.1
2. D-fructose-1,6-bisphosphate D-glyceraldehyde-3-phosphate-lyase (glycerone-phosphate-forming) (rxn00786_c0), EC 4.1.2.13
   D-fructose-1,6-bisphosphate <=> Glycerone-phosphate + Glyceraldehyde3-phosphate  (cytosol)
   Genes: QTL81644.1

L-lysine biosynthesis I
1. L-Aspartate-4-semialdehyde hydro-lyase (adding pyruvate and cyclizing) (rxn01644_c0), EC 4.2.1.52
   L-Aspartate4-semialdehyde + Pyruvate => Dihydrodipicolinate + 2 H2O + H+  (cytosol)
   Genes: QTL81308.1

glycerol degradation I
1. glycerol transport in/out via diffusion reversible (rxn05581_c0)
   Glycerol [cytosol] <=> Glycerol [extracellular space]
   Genes: QTL81452.1

Pyruvate metabolism
1. phosphate:oxaloacetate carboxy-lyase (adding phosphate;phosphoenolpyruvate-forming) (rxn00251_c0), EC 4.1.1.31
   Oxaloacetate + Phosphate + H+ <=> H2O + CO2 + Phosphoenolpyruvate  (cytosol)
   Genes: QTL81612.1
2. Acetyl-CoA:formate C-acetyltransferase (rxn00157_c0), EC 2.3.1.54
   Acetyl-CoA + Formate => CoA + Pyruvate  (cytosol)
   Genes: QTL81080.1

Lipoic acid metabolism
1. ATP:lipoate adenylyltransferase (rxn07584_c0), EC 2.7.7.63
   Lipoate + ATP => Lipoyl-AMP + PPi  (cytosol)
   Genes: QTL81335.1
2. ATP:lipoate adenylyltransferase (rxn15699_c0), EC 2.7.7.63
   (R)-Lipoic acid + ATP => PPi + Lipoyl-AMP  (cytosol)
   Genes: QTL81335.1

Nitrogen metabolism
1. carbonate hydro-lyase (carbon-dioxide-forming) (rxn00102_c0), EC 4.2.1.1
   H+ + H2CO3 <=> H2O + CO2  (cytosol)
   Genes: QTL81611.1
2. carbamate hydro-lyase (rxn05064_c0), EC 3.5.1.110, 4.2.1.104
   Carbamate + 2 H+ => CO2 + NH3  (cytosol)

Aminoacyl-tRNA biosynthesis
1. L-Proline:tRNA(Pro) ligase (AMP-forming) (rxn06445_c0), EC 6.1.1.15
   tRNA(Pro) + ATP + L-Proline => L-Prolyl-tRNA(Pro) + PPi + AMP + 2 H+  (cytosol)
   Genes: QTL82018.1

Fructose and mannose metabolism
1. D-Fructose 1-phosphate D-glyceraldehyde-3-phosphate-lyase (rxn01870_c0), EC 4.1.2.13
   D-fructose-1-phosphate <=> D-Glyceraldehyde + Glycerone-phosphate  (cytosol)
   Genes: QTL81644.1

glycerol degradation V
1. Phosphoenolpyruvate:glycerone phosphotransferase (rxn00745_c0), EC 2.7.1.121
   Glycerone + Phosphoenolpyruvate <=> Pyruvate + Glycerone-phosphate  (cytosol)
   Genes: QTL81741.1

Glutathione metabolism
1. L-cysteinylglycine dipeptidase (rxn00650_c0), EC 3.4.11.1, 3.4.11.2, 3.4.11.23
   H2O + Cys-Gly <=> Glycine + L-Cysteine  (cytosol)
   Genes: QTL81253.1 or QTL81253.1 or QTL81307.1 or QTL82021.1

heterolactic fermentation
1. rxn11040 (rxn11040_c0), EC 1.1.1.343, 1.1.1.44
   6-Phospho-D-gluconate + NAD => NADH + CO2 + D-Ribulose5-phosphate  (cytosol)
   Genes: QTL82204.1 or QTL81770.1

ATP biosynthesis
1. F(1)-ATPase (rxn08173_c0), EC 3.6.3.14, 7.1.2.2
   ADP [cytosol] + Phosphate [cytosol] + 4 H+ [extracellular space] <=> H2O [cytosol] + ATP [cytosol] + 3 H+ [cytosol]
   Genes: QTL81419.1 or QTL81421.1 or QTL81420.1 or (QTL81418.1 and QTL81415.1 and QTL81416.1 and QTL81414.1 and QTL81417.1)
2. coupling factors (F0, F1 and CF1) (rxn10042_c0), EC 3.6.3.14, 7.1.2.2
   ADP [cytosol] + Phosphate [cytosol] + 4 H+ [extracellular space] => H2O [cytosol] + ATP [cytosol] + 3 H+ [cytosol]

Tyrosine metabolism
1. 4-fumarylacetoacetate fumarylhydrolase (rxn00993_c0), EC 3.7.1.2
   Acetoacetate + H+ + Fumarate <=> Fumarylacetoacetate + H2O  (cytosol)
   Genes: QTL82591.1

Glyoxylate and dicarboxylate metabolism
1. oxalyl-CoA carboxy-lyase (formyl-CoA-forming) (rxn01395_c0), EC 4.1.1.8
   Oxalyl-CoA + H+ => Formyl-CoA + CO2  (cytosol)
   Genes: QTL82590.1
2. 2-Phosphoglycolate phosphohydrolase (rxn00980_c0), EC 3.1.3.18
   2-Phosphoglycolate + H2O => Glycolate + Phosphate  (cytosol)
   Genes: QTL80875.1

D-Alanine metabolism
1. alanine racemase (rxn00283_c0), EC 5.1.1.1
   L-Alanine <=> D-Alanine  (cytosol)
   Genes: QTL82056.1
2. D-AlanineD-Alanine ligase (ADP-forming) (rxn00851_c0), EC 6.3.2.4
   ATP + 2 D-Alanine => ADP + Phosphate + H+ + Ala-Ala  (cytosol)
   Genes: QTL81760.1

Butanoate metabolism
1. Acetoacetate:CoA ligase (AMP-forming) (rxn00988_c0), EC 6.2.1.16
   ATP + CoA + Acetoacetate => PPi + AMP + H+ + Acetoacetyl-CoA  (cytosol)
   Genes: QTL80913.1 or QTL81397.1 or QTL82307.1 or QTL82405.1

Biosynthesis of unsaturated fatty acids
1. Stearoyl-CoA hydrolase (rxn08444_c0), EC 3.1.2.2
   strcoa + H2O => CoA + H+ + ocdca  (cytosol)
   Genes: QTL81987.1

oxalate degradation II
1. formyl-CoA:oxalate CoA-transferase (rxn05044_c0), EC 2.8.3.16
   Oxalate + Formyl-CoA <=> Formate + Oxalyl-CoA  (cytosol)
   Genes: QTL82589.1

enterobacterial common antigen biosynthesis
1. UDP-N-acetyl-D-glucosamine:undecaprenyl-phosphate N-acetyl-D-glucosamine phosphotransferase (rxn08040_c0), EC 2.7.8.33
   UDP-N-acetylglucosamine + Undecaprenylphosphate <=> Undecaprenyl diphospho N-acetyl-glucosamine + UMP  (cytosol)
   Genes: QTL82013.1

aerobic respiration I (cytochrome c)
1. fumarate reductase complex (i.e. FRD, involved in anaerobic respiration, repressed in aerobic respiration) (rxn09272_c0), EC 1.3.5.1, 1.3.99.1
   Succinate + Ubiquinone-8 <=> Fumarate + Ubiquinol-8  (cytosol)
   Genes: QTL82164.1 or QTL82165.1

Fatty acid elongation
1. Palmitoyl-CoA hydrolase (rxn00943_c0), EC 3.1.2.2, 3.1.2.22
   H2O + Palmitoyl-CoA => CoA + H+ + Palmitate  (cytosol)
   Genes: QTL81987.1

Benzoate degradation
1. 4-Carboxymuconolactone carboxy-lyase (rxn02483_c0), EC 4.1.1.44
   4-Carboxymuconolactone + H+ => 3-oxoadipate-enol-lactone + CO2  (cytosol)
   Genes: QTL82430.1

long-chain fatty acid activation
1. acyl-coenzyme A ligase (rxn09449_c0), EC 6.2.1.3
   ATP + CoA + ocdca => PPi + AMP + H+ + strcoa  (cytosol)
   Genes: QTL80913.1 or QTL81397.1 or QTL82307.1 or QTL82405.1
2. acyl-coenzyme A ligase (rxn05736_c0), EC 6.2.1.3
   ATP + CoA + Myristic acid => PPi + AMP + H+ + Myristoyl-CoA  (cytosol)
   Genes: QTL80913.1 or QTL81397.1 or QTL82307.1 or QTL82405.1

Glycerolipid metabolism
1. Glycerol:NAD+ oxidoreductase (rxn00763_c0), EC 1.1.1.-, 1.1.1.1, 1.1.1.21
   NAD + Glycerol <=> NADH + H+ + D-Glyceraldehyde  (cytosol)
   Genes: QTL82082.1 or QTL81892.1

Aminobenzoate degradation
1. 4-Nitrophenyl phosphate phosphohydrolase (rxn02166_c0), EC 3.1.3.1, 3.1.3.2, 3.1.3.41
   4-Nitrophenyl phosphate + H2O => PNP + Phosphate  (cytosol)
   Genes: QTL81014.1

superpathway of histidine, purine, and pyrimidine biosynthesis
1. (S)-dihydroorotate:quinone oxidoreductase (rxn08335_c0), EC 1.3.3.1, 1.3.5.2
   S-Dihydroorotate + Ubiquinone-8 => Orotate + Ubiquinol-8  (cytosol)
   Genes: QTL81756.1

superpathway of purine nucleotides de novo biosynthesis II
1. glycinamide ribonucleotide transformylase (rxn04783_c0), EC 2.1.2.-
   ATP + Formate + GAR => ADP + Phosphate + H+ + N-Formyl-GAR  (cytosol)
   Genes: QTL82092.1

pentose phosphate pathway (oxidative branch) I
1. D-glucose-6-phosphate:NADP+ 1-oxidoreductase (rxn00604_c0), EC 1.1.1.363, 1.1.1.49
   NADP + D-glucose-6-phosphate <=> NADPH + H+ + 6-phospho-D-glucono-1-5-lactone  (cytosol)
   Genes: QTL82207.1

thiamine diphosphate biosynthesis I (E. coli)
1. thiamin phosphate synthase (rxn23043_c0), EC 2.5.1.3
   (2R,5Z)-4-methyl-5-[2-(phosphonatooxy)ethylidene]-2,5-dihydro-1,3-thiazole-2-carboxylate + 2 H+ + 4-Amino-2-methyl-5-diphosphomethylpyrimidine => CO2 + PPi + Thiamine phosphate  (cytosol)
   Genes: QTL81229.1

base-degraded thiamine salvage
1. 4-amino-5-aminomethyl-2-methylpyrimidine aminohydrolase (rxn16839_c0), EC 3.5.99.2
   (4-amino-2-methylpyrimidin-5-yl)methanaminium + H2O + H+ <=> NH3 + Toxopyrimidine  (cytosol)
   Genes: QTL82602.1 or QTL82547.1

thiazole biosynthesis II (aerobic bacteria)
1. ATP:[ThiS] adenylyltransferase (rxn25839_c0), EC 2.7.7.73, 2.7.7.M15
   Adenylated-ThiS-Proteins + PPi => ATP + C-terminal Gly-Gly residue  (cytosol)
   Genes: QTL81671.1
2. thiazole synthase (rxn27289_c0), EC 2.8.1.10
   C-terminal Gly-Gly residue + 2 H2O + H+ + (2R,5Z)-4-methyl-5-[2-(phosphonatooxy)ethylidene]-2,5-dihydro-1,3-thiazole-2-carboxylate => Iminoglycine + C-terminal Gly-NH-CH(2)-C(O)SH residue + 1-deoxy-D-xylulose5-phosphate  (cytosol)
   Genes: QTL81670.1

pyruvate fermentation to acetate and lactate I
1. pyruvate:NAD+ 2-oxidoreductase (CoA-acetylating) (rxn00154_c0), EC 1.2.1.-, 1.2.1.M10, 1.2.4.1
   NAD + CoA + Pyruvate => NADH + CO2 + Acetyl-CoA  (cytosol)
   Genes: QTL81036.1

methylerythritol phosphate pathway I
1. rxn43581_c0, EC 1.17.7.3
   Oxidized-flavodoxins + H2O + 1-Hydroxy-2-methyl-2-butenyl 4-diphosphate <=> Reduced-flavodoxins + 2 H+ + 2-C-methyl-D-erythritol2-4-cyclodiphosphate  (cytosol)
   Genes: QTL81239.1

glucosylglycerate biosynthesis I
1. alpha-D-glucosyl-3-phospho-D-glycerate phosphohydrolase (rxn16507_c0), EC 3.1.3.85
   (2R)-2-(alpha-D-Glucopyranosyloxy)-3-(phosphonooxy)propanoate + H2O <=> (2R)-2-(alpha-D-glucopyranosyloxy)-3-hydroxypropanoate + Phosphate  (cytosol)
   Genes: QTL82412.1

glycogen degradation I
1. maltodextrin phosphorylase (rxn26127_c0), EC 2.4.1.1
   Phosphate + Maltotetraose => Glucose-1-phosphate + Amylotriose  (cytosol)
   Genes: QTL81618.1

Lysine degradation
1. 6-Amino-2-oxohexanoate cyclation (rxn02916_c0)
   2-Oxo-6-aminocaproate => delta1-Piperideine-2-carboxylate + H2O + H+  (cytosol)

Tryptophan metabolism
1. rxn02989 (rxn02989_c0)
   2-Amino-3-carboxymuconate semialdehyde => Quinolinate + H2O  (cytosol)

L-lysine degradation VII
1. RXN-8243 (rxn24718_c0)
   H2O2 + 2-Oxo-6-aminocaproate => 5-Aminopentanoate + H2O + CO2  (cytosol)

poly(ribitol phosphate) wall teichoic acid biosynthesis I (B. subtilis)
1. UDP-N-acetyl-D-mannosamine:N-acetyl-beta-D-glucosaminyldiphosphoundecaprenol beta-1,4-N-acetylmannosaminyltransferase (rxn03852_c0), EC 2.4.1.187
   UDP-N-acetyl-D-mannosamine + Undecaprenyl diphospho N-acetyl-glucosamine => N-Acetyl-beta-D-mannosaminyl-1,4-N-acetyl-D- glucosaminyldiphosphoundecaprenol + UDP  (cytosol)

rubber biosynthesis
1. Farnesyl diphosphate:Isopentenyl diphosphate farnesyl cistransferase (rxn03843_c0), EC 2.5.1.-
   Isopentenyldiphosphate + Farnesyldiphosphate => trans,trans,cis-Geranylgeranyl diphosphate + PPi + H+  (cytosol)

beta-Alanine metabolism
1. L-aspartate 1-carboxy-lyase (beta-alanine-forming) (rxn00346_c0), EC 4.1.1.11, 4.1.1.15
   L-Aspartate + H+ => beta-Alanine + CO2  (cytosol)

pyridoxal 5'-phosphate biosynthesis II
1. pyridoxal 5'-phosphate synthase (glutamine hydrolyzing) (rxn21635_c0), EC 4.3.3.6
   L-Glutamine + ribose-5-phosphate + Glyceraldehyde3-phosphate => 3 H2O + Phosphate + Pyridoxal phosphate + L-Glutamate + H+  (cytosol)

UDP-N-acetylmuramoyl-pentapeptide biosynthesis III (meso-diaminopimelate containing)
1. rxn47267_c0, EC 6.3.2.aa
   ATP + L-Glutamate + UDP-N-acetylmuramoyl-L-alanine => UDP-N-acetyl-alpha-D-muramoyl-L-alanyl-L-glutamate + ADP + Phosphate + H+  (cytosol)
2. rxn41387_c0, EC 5.1.1.e
   H2O + ATP + UDP-N-acetyl-alpha-D-muramoyl-L-alanyl-L-glutamate => PPi + AMP + 2 H+ + UDP-N-acetylmuramoyl-L-alanyl-D-glutamate  (cytosol)

L-histidine degradation V
1. rxn45106_c0, EC 2.6.1.58
   Pyruvate + L-Histidine => L-Alanine  (cytosol)

mixed acid fermentation
1. phosphate:oxaloacetate carboxy-lyase (phosphorylating) (rxn20508_c0), EC 4.1.1.31
   Phosphate + Oxaloacetate => Phosphoenolpyruvate + H2CO3  (cytosol)

L-methionine biosynthesis I
1. rxn41492_c0
   Dehydroalanine => 2-iminiopropanoate  (cytosol)
2. rxn44493_c0
   H2O + 2-iminiopropanoate => NH3 + Pyruvate  (cytosol)

L-cysteine degradation II
1. rxn47875_c0
   L-Cysteine => H+ + H2S + Dehydroalanine  (cytosol)